Pathway: Galactose metabolism - Shigella boydii Sb227 (serotype 4)
KEGG pathway sbo00052
Organism: Shigella boydii Sb227 (serotype 4) (Prokaryotes > Bacteria > Enterobacteria > Shigella)
The steps and any description are KEGG's general ones. This genome's genes are matched to them by orthology.
Class: Metabolism > Carbohydrate metabolism

## Galactose degradation, Leloir pathway, galactose => alpha-D-glucose-1P (module M00632, complete in this genome)
Step 1: D-Galactose <=> alpha-D-Galactose (R10619, EC 5.1.3.3). Catalysed by aldose 1-epimerase: galM (SBO_0611), SBO_3898, yphB (SBO_2570).
Step 2: alpha-D-Galactose => alpha-D-Galactose 1-phosphate. ATP + alpha-D-Galactose <=> ADP + alpha-D-Galactose 1-phosphate (R01092, EC 2.7.1.6). Catalysed by galactokinase: galK (SBO_0612).
Step 3: alpha-D-Galactose 1-phosphate + UDP-glucose <=> UDP-alpha-D-galactose + D-Glucose 1-phosphate. UDP-glucose + alpha-D-Galactose 1-phosphate <=> D-Glucose 1-phosphate + UDP-alpha-D-galactose (R00955, EC 2.7.7.12). Catalysed by UDPglucose--hexose-1-phosphate uridylyltransferase: galT (SBO_0613).
Step 4: UDP-alpha-D-galactose <=> UDP-glucose. UDP-glucose <=> UDP-alpha-D-galactose (R00291, EC 5.1.3.2). Catalysed by UDP-glucose 4-epimerase: galE (SBO_0614).

## Further reactions
D-Tagatose <=> D-Tagatose 6-phosphate. ATP + D-Tagatose <=> ADP + D-Tagatose 6-phosphate (R02927, EC 2.7.1.101). Catalysed by tagatose kinase: SBO_3250, SBO_3129.
D-Tagatose 6-phosphate <=> D-Tagatose 1,6-bisphosphate. D-Tagatose 6-phosphate + ATP <=> D-Tagatose 1,6-bisphosphate + ADP (R03236, EC 2.7.1.11). Catalysed by 6-phosphofructokinase 1: pfkA (SBO_3933); 6-phosphofructokinase 2: pfkB (SBO_1367).
D-Tagatose 1,6-bisphosphate <=> Glycerone phosphate + D-Glyceraldehyde 3-phosphate (R01069, EC 4.1.2.40). Catalysed by tagatose 1,6-diphosphate aldolase GatY/KbaY: gatY (SBO_0917), SBO_3248.
D-Tagatose 6-phosphate <=> D-Tagatose 1,6-bisphosphate. CTP + D-Tagatose 6-phosphate <=> CDP + D-Tagatose 1,6-bisphosphate (R03237, EC 2.7.1.11). Catalysed by 6-phosphofructokinase 1: pfkA; 6-phosphofructokinase 2: pfkB.
D-Tagatose 6-phosphate <=> D-Tagatose 1,6-bisphosphate. UTP + D-Tagatose 6-phosphate <=> UDP + D-Tagatose 1,6-bisphosphate (R03238, EC 2.7.1.11). Catalysed by 6-phosphofructokinase 1: pfkA; 6-phosphofructokinase 2: pfkB.
D-Tagatose 6-phosphate <=> D-Tagatose 1,6-bisphosphate. ITP + D-Tagatose 6-phosphate <=> IDP + D-Tagatose 1,6-bisphosphate (R03239, EC 2.7.1.11). Catalysed by 6-phosphofructokinase 1: pfkA; 6-phosphofructokinase 2: pfkB.
Galactitol => Galactitol 1-phosphate. Galactitol + Protein N(pi)-phospho-L-histidine <=> Galactitol 1-phosphate + Protein histidine (R05570, EC 2.7.1.200). Catalysed by galactitol PTS system EIIA component: gatA (SBO_0915); galactitol PTS system EIIB component: gatB (SBO_0914); galactitol PTS system EIIC component: gatC (SBO_0913).
Galactitol 1-phosphate => D-Tagatose 6-phosphate. Galactitol 1-phosphate + NAD+ <=> D-Tagatose 6-phosphate + NADH + H+ (R05571, EC 1.1.1.251). Catalysed by galactitol-1-phosphate 5-dehydrogenase: gatD (SBO_0912).
Lactose => alpha-D-Glucose + D-Galactose. Lactose + H2O <=> alpha-D-Glucose + D-Galactose (R01678, EC 3.2.1.23). Catalysed by evolved beta-galactosidase subunit alpha: ebgA (SBO_2935); evolved beta-galactosidase subunit beta: ebgC (SBO_2936).
alpha-D-Glucose <=> alpha-D-Glucose 6-phosphate. ATP + alpha-D-Glucose <=> ADP + alpha-D-Glucose 6-phosphate (R01786, EC 2.7.1.2). Catalysed by glucokinase: glk (SBO_2414).
alpha-D-Galactosyl-(1->3)-1D-myo-inositol <=> D-Galactose + myo-Inositol. alpha-D-Galactosyl-(1->3)-1D-myo-inositol + H2O <=> myo-Inositol + D-Galactose (R01194, EC 3.2.1.22). Catalysed by alpha-galactosidase: melA (SBO_4146).
Raffinose => Sucrose. Raffinose + H2O <=> D-Galactose + Sucrose (R01103, EC 3.2.1.22). Catalysed by alpha-galactosidase: melA.
Melibiose => D-Galactose + D-Glucose. Melibiose + H2O <=> D-Galactose + D-Glucose (R01101, EC 3.2.1.22). Catalysed by alpha-galactosidase: melA.
Stachyose => D-Galactose + Raffinose. Stachyose + H2O <=> Raffinose + D-Galactose (R03634, EC 3.2.1.22). Catalysed by alpha-galactosidase: melA.
D-Gal alpha 1->6D-Gal alpha 1->6D-Glucose => Melibiose + D-Galactose. D-Gal alpha 1->6D-Gal alpha 1->6D-Glucose + H2O <=> D-Galactose + Melibiose (R05549, EC 3.2.1.22). Catalysed by alpha-galactosidase: melA.
D-Glucose 1-phosphate <=> UDP-glucose. UTP + D-Glucose 1-phosphate <=> Diphosphate + UDP-glucose (R00289, EC 2.7.7.9). Catalysed by UTP--glucose-1-phosphate uridylyltransferase: galU (SBO_1833), galF (SBO_0869).
D-Glucose 1-phosphate <=> alpha-D-Glucose 6-phosphate (R00959, EC 5.4.2.2). Catalysed by phosphoglucomutase: pgm (SBO_0550).
3-beta-D-Galactosyl-sn-glycerol <=> Glycerol + D-Galactose. 3-beta-D-Galactosyl-sn-glycerol + H2O <=> D-Galactose + Glycerol (R01104, EC 3.2.1.22). Catalysed by alpha-galactosidase: melA.
Epimelibiose <=> D-Mannose + D-Galactose. Epimelibiose + H2O <=> D-Mannose + D-Galactose (R01329, EC 3.2.1.22). Catalysed by alpha-galactosidase: melA.
Melibiitol <=> D-Sorbitol + D-Galactose. Melibiitol + H2O <=> D-Sorbitol + D-Galactose (R02926, EC 3.2.1.22). Catalysed by alpha-galactosidase: melA.

## Compounds on the reference map, across all species
UDP-glucose; D-Glucose; UDP-alpha-D-galactose; D-Fructose 6-phosphate; Sucrose; D-Fructose; D-Glucose 1-phosphate; Glycerone phosphate; Glycerol; D-Glyceraldehyde 3-phosphate; D-Galactose; myo-Inositol; D-Mannose; Lactose; alpha-D-Glucose; alpha-D-Galactose 1-phosphate; Raffinose; D-Glyceraldehyde; alpha-D-Glucose 6-phosphate; D-Sorbitol; D-Tagatose; D-Galactonate; alpha-D-Galactose; D-Tagatose 6-phosphate; D-Galactose 6-phosphate; N-Acetyl-D-galactosamine; 2-Dehydro-3-deoxy-D-galactonate; alpha-D-Galactosyl-(1->3)-1D-myo-inositol; 2-Dehydro-3-deoxy-6-phospho-D-galactonate; Stachyose; Galactitol; D-Galactosamine; D-Galactono-1,5-lactone; D-Galactono-1,4-lactone; UDP-alpha-D-galactofuranose; D-Tagatose 1,6-bisphosphate; Lactose 6'-phosphate; Melibiitol; Epimelibiose; 3-beta-D-Galactosyl-sn-glycerol; Melibiose; D-Gal alpha 1->6D-Gal alpha 1->6D-Glucose; Galactan; Galactitol 1-phosphate; N-Acetyl-D-galactosamine 6-phosphate; D-Galactosamine 6-phosphate

## Modules complete in this genome
Galactose degradation, Leloir pathway, galactose => alpha-D-glucose-1P (M00632)
UDP-Gal biosynthesis, Gal => UDP-Gal (M00554)

## Related pathways
Glycolysis / Gluconeogenesis; Pentose phosphate pathway; Pentose and glucuronate interconversions; Fructose and mannose metabolism; Amino sugar and nucleotide sugar metabolism
